Sulfur cycle - Agromyces mangrovi Wang et al. 2018
KEGG pathway amav01320
Organism: Agromyces mangrovi Wang et al. 2018 (Prokaryotes > Bacteria > Actinomycetota > Agromyces)
Projected from a reference pathway through KEGG orthologs, so not all of it need apply to this organism.
Class: Pathway map

Sulfur is one of the six most common chemical elements CHNOPS that constitute living organisms. This map shows a biogeochemical cycle of sulfur compounds and how different microorganisms are responsible for chemical transformations under different environments including atmospheric, hydrospheric and lithospheric environments. Details of chemical reactions and responsible enzymes are shown in map00920 for Sulfur metabolism. Here chemical transformations are represented by KEGG modules, including sulfur reduction from elemental sulfur to hydrogen sulfide by sulfur-reducing bacteria and archaea, sulfide oxidation from hydrogen sulfide to elemental sulfur by sulfur-oxidizing phototrophs, sulfur oxidataion from thiosulfate to sulfate by sulfur-oxidizing chemotrophs, dissimilatory sulfate reduction by sulfate-reducing bacteria and archaea, and assimilatory sulfate reduction by both prokaryotes and eukaryotes excluding animals.

Assimilatory sulfate reduction, sulfate => H2S (module M00176, partly present)
1) Sulfate => Adenylyl sulfate. ATP + Sulfate <=> Diphosphate + Adenylyl sulfate (R00529, EC 2.7.7.4). Catalysed by sulfate adenylyltransferase subunit 1: GCM10025877_25430; sulfate adenylyltransferase subunit 2: GCM10025877_25440.
2) Adenylyl sulfate => 3'-Phosphoadenylyl sulfate. Reaction R00509. No gene is listed for this step.
3) 3'-Phosphoadenylyl sulfate => Sulfite. Thioredoxin + 3'-Phosphoadenylyl sulfate <=> Thioredoxin disulfide + Sulfite + Adenosine 3',5'-bisphosphate (R02021, EC 1.8.4.8). Catalysed by phosphoadenosine phosphosulfate reductase: cysH (GCM10025877_25450).
4) Sulfite => Hydrogen sulfide. Hydrogen sulfide + 6 Oxidized ferredoxin + 3 H2O <=> Sulfite + 6 Reduced ferredoxin + 6 H+ (R00859, EC 1.8.7.1). Catalysed by sulfite reductase (ferredoxin): GCM10025877_25460.

Further reactions
Hydrogen sulfide => L-Cysteine. O-Acetyl-L-serine + Hydrogen sulfide <=> L-Cysteine + Acetate (R00897, EC 2.5.1.47). Catalysed by cysteine synthase: GCM10025877_28280.

Modules complete in this genome
Cysteine biosynthesis, serine => cysteine (M00021)
